# Cardiolipin Biosynthesis CL(i-12:0/15:0/i-16:0/17:0) (SMP0679736)

Organism: Rattus norvegicus
Category: Metabolite Pathway / Metabolic
Propagated by homology from SMP0232525

## Summary
Cardiolipin (CL) is an important component of the inner mitochondrial membrane where it constitutes about 20% of the total lipid composition. It is essential for the optimal function of numerous enzymes that are involved in mitochondrial energy metabolism (Wikipedia). Cardiolipin biosynthesis occurs mainly in the mitochondria, but there also exists an alternative synthesis route for CDP-diacylglycerol that takes place in the endoplasmic reticulum. This second route may supplement this pathway. All membrane-localized enzymes are coloured dark green in the image. First, dihydroxyacetone phosphate (or glycerone phosphate) from glycolysis is used by the cytosolic enzyme glycerol-3-phosphate dehydrogenase [NAD(+)] to synthesize sn-glycerol 3-phosphate. Second, the mitochondrial outer membrane enzyme glycerol-3-phosphate acyltransferase esterifies an acyl-group to the sn-1 position of sn-glycerol 3-phosphate to form 1-acyl-sn-glycerol 3-phosphate (lysophosphatidic acid or LPA). Third, the enzyme 1-acyl-sn-glycerol-3-phosphate acyltransferase converts LPA into phosphatidic acid (PA or 1,2-diacyl-sn-glycerol 3-phosphate) by esterifying an acyl-group to the sn-2 position of the glycerol backbone. PA is then transferred to the inner mitochondrial membrane to continue cardiolipin synthesis. Fourth, magnesium-dependent phosphatidate cytidylyltransferase catalyzes the conversion of PA into CDP-diacylglycerol. Fifth, CDP-diacylglycerol--glycerol-3-phosphate 3-phosphatidyltransferase synthesizes phosphatidylglycerophosphate (PGP). Sixth, phosphatidylglycerophosphatase and protein-tyrosine phosphatase dephosphorylates PGP to form phosphatidylglycerol (PG). Last, cardiolipin synthase catalyzes the synthesis of cardiolipin by transferring a phosphatidyl group from a second CDP-diacylglycerol to PG. It requires a divalent metal cation cofactor.

## References
PMID 15057822, PMID 22673903, PMID 15489334, PMID 15632090